# De Novo Triacylglycerol Biosynthesis TG(i-20:0/14:0/i-17:0) (SMP0107359, PW108400)

Organism: Rattus norvegicus
Category: Metabolic

## Summary
A triglyceride (TG, triacylglycerol, TAG, or triacylglyceride) is an ester derived from glycerol and three fatty acids. Triglycerides are the main constituents of body fat in humans and other animals, as well as vegetable fat. They are also present in the blood to enable the bidirectional transference of adipose fat and blood glucose from the liver, and are a major component of human skin oils (Wikipedia). De novo biosynthesis of triglycerides is also known as the phosphatidic acid pathway, and it is mainly associated with the liver and adipose tissue. All membrane-localized enzymes are coloured dark green in the image. First, dihydroxyacetone phosphate (or glycerone phosphate) from glycolysis is used by the cytosolic enzyme glycerol-3-phosphate dehydrogenase [NAD(+)] to synthesize sn-glycerol 3-phosphate. Second, the mitochondrial outer membrane enzyme glycerol-3-phosphate acyltransferase esterifies an acyl-group to the sn-1 position of sn-glycerol 3-phosphate to form 1-acyl-sn-glycerol 3-phosphate (lysophosphatidic acid or LPA). The next three steps are localized to the endoplasmic reticulum membrane. The enzyme 1-acyl-sn-glycerol-3-phosphate acyltransferase converts LPA into phosphatidic acid (1,2-diacyl-sn-glycerol 3-phosphate) by esterifying an acyl-group to the sn-2 position of the glycerol backbone. Next, magnesium-dependent phosphatidate phosphatase catalyzes the conversion of phosphatidic acid into diacylglycerol. Last, the enzyme diacylglycerol O-acyltransferase synthesizes triacylglycerol from diacylglycerol and a fatty acyl-CoA.

## Reactions and transport
1. NADH + Dihydroxyacetone phosphate + Hydrogen Ion => NAD + Glycerol 3-phosphate; catalysed by Glycerol-3-phosphate dehydrogenase [NAD(+)], cytoplasmic (Gpd1l)
2. Isoeicosanoyl-CoA + Glycerol 3-phosphate => Coenzyme A + LPA(i-20:0/0:0); catalysed by Glycerol-3-phosphate acyltransferase 2, mitochondrial (Gpat2)
3. Transport: LPA(i-20:0/0:0) [Mitochondrial Outer Membrane] => LPA(i-20:0/0:0) [Endoplasmic Reticulum Membrane]
4. LPA(i-20:0/0:0) + Tetradecanoyl-CoA => Coenzyme A + PA(i-20:0/14:0); catalysed by 1-acylglycerol-3-phosphate O-acyltransferase 1
5. Water + PA(i-20:0/14:0) => DG(i-20:0/14:0/0:0) + Phosphate; catalysed by Lipin 2
6. DG(i-20:0/14:0/0:0) + Isoheptadecanoyl-CoA => Coenzyme A + TG(i-20:0/14:0/i-17:0); catalysed by Diacylglycerol O-acyltransferase (Dgat1)

## Linked pathways
Glycolysis via Dihydroxyacetone phosphate

## Proteins
Glycerol-3-phosphate dehydrogenase [NAD(+)] (Gpd1l, D3ZAP9); Glycerol-3-phosphate acyltransferase 2, mitochondrial (Gpat2, D3ZI76); 1-acylglycerol-3-phosphate O-acyltransferase 1; Lipin 2; Diacylglycerol O-acyltransferase 1 (Dgat1, Q9ERM3)

## Metabolites
Coenzyme A; DG(i-20:0/14:0/0:0); Dihydroxyacetone phosphate; Glycerol 3-phosphate; Hydrogen Ion; Isoeicosanoyl-CoA; Isoheptadecanoyl-CoA; LPA(i-20:0/0:0); NAD; NADH; PA(i-20:0/14:0); Phosphate; TG(i-20:0/14:0/i-17:0); Tetradecanoyl-CoA; Water